Listeria_monocytogenes_SLCC_2540 (opencobra/cobratoolbox): Vitamin B2 metabolism
Organism: Listeria monocytogenes
7 reactions and 12 genes.

- 4 H+ + O2 + 4 Fe2+ -> 2 H2O + 4 Fe3+ in the cytosol. ferroxidase (EC 1.16.3.1), encoded by 879089.6.peg.943.
- ATP + GTP -> H+ + AMP + Guanosine 3-diphosphate 5-triphosphate in the cytosol. GTP diphosphokinase (EC 2.7.6.5), encoded by 879089.6.peg.1604 or (879089.6.peg.811 or 879089.6.peg.968 or 879089.6.peg.801).
- H2O + NMN -> phosphate + N-Ribosylnicotinamide in the cytosol. 5-nucleotidase (dTMP) (EC 3.1.3.35, 3.1.3.5, 3.1.3.89), encoded by 879089.6.peg.139 or 879089.6.peg.319.
- ATP + Riboflavin -> H+ + ADP + FMN in the cytosol. riboflavin kinase (EC 2.7.1.26), encoded by (879089.6.peg.1379 or 879089.6.peg.740) and (879089.6.peg.1379 or 879089.6.peg.740).
- H+ + ATP + FMN -> Diphosphate + FAD in the cytosol. FMN adenylyltransferase (EC 2.7.7.2), encoded by (879089.6.peg.1379 or 879089.6.peg.740) and (879089.6.peg.1379 or 879089.6.peg.740).
- H+ + NADH + FMN -> NAD+ + Reduced FMN in the cytosol. FMN reductase (EC 1.5.1.-, 1.5.1.36, 1.5.1.39), encoded by 879089.6.peg.2385.
- H+ + NADPH + FMN -> NADP+ + Reduced FMN in the cytosol. FMN reductase (EC 1.5.1.-, 1.5.1.38, 1.5.1.39), encoded by 879089.6.peg.2385 or (879089.6.peg.937 or 879089.6.peg.2206).

Genes: 879089.6.peg.943, 879089.6.peg.1379, 879089.6.peg.740, 879089.6.peg.2385, 879089.6.peg.937, 879089.6.peg.2206, 879089.6.peg.1604, 879089.6.peg.811, 879089.6.peg.968, 879089.6.peg.801, 879089.6.peg.139, 879089.6.peg.319